Pathway: Biosynthesis of cofactors - Helicobacter suis
KEGG pathway hsh01240
Organism: Helicobacter suis (Prokaryotes > Bacteria > Campylobacterota > Helicobacter)
Derived from the reference map by orthology, which does not show that the pathway is active here.
Class: Pathway map

Heme biosynthesis, plants and bacteria, glutamate => heme (module M00121, complete in this genome):
1) L-Glutamate => L-Glutamyl-tRNA(Glu). tRNA(Glu) + L-Glutamate + ATP <=> L-Glutamyl-tRNA(Glu) + Diphosphate + AMP (R05578, EC 6.1.1.17). Catalysed by glutamyl-tRNA synthetase: gltX1 (NHP194022_09740), gltX2 (NHP194022_13660).
2) L-Glutamyl-tRNA(Glu) => (S)-4-Amino-5-oxopentanoate. L-Glutamyl-tRNA(Glu) + NADPH + H+ <=> (S)-4-Amino-5-oxopentanoate + tRNA(Glu) + NADP+ (R04109, EC 1.2.1.70). Catalysed by glutamyl-tRNA reductase: hemA (NHP194022_13330).
3) (S)-4-Amino-5-oxopentanoate => 5-Aminolevulinate. 5-Aminolevulinate <=> (S)-4-Amino-5-oxopentanoate (R02272, EC 5.4.3.8). Catalysed by glutamate-1-semialdehyde 2,1-aminomutase: hemL (NHP194022_01250).
4) 5-Aminolevulinate => Porphobilinogen. 2 5-Aminolevulinate <=> Porphobilinogen + 2 H2O (R00036, EC 4.2.1.24). Catalysed by porphobilinogen synthase: hemB (NHP194022_01710).
5) Porphobilinogen => Hydroxymethylbilane. 4 Porphobilinogen + H2O <=> Hydroxymethylbilane + 4 Ammonia (R00084, EC 2.5.1.61). Catalysed by hydroxymethylbilane synthase: hemC (NHP194022_13300).
6) Hydroxymethylbilane => Uroporphyrinogen III. Hydroxymethylbilane <=> Uroporphyrinogen III + H2O (R03165, EC 4.2.1.75). Catalysed by uroporphyrinogen-III synthase: NHP194022_11870.
7) Uroporphyrinogen III => Coproporphyrinogen III. Uroporphyrinogen III <=> Coproporphyrinogen III + 4 CO2 (R03197, EC 4.1.1.37). Catalysed by uroporphyrinogen decarboxylase: hemE (NHP194022_01870).
8) Coproporphyrinogen III => Protoporphyrinogen IX. Coproporphyrinogen III + 2 S-Adenosyl-L-methionine <=> Protoporphyrinogen IX + 2 CO2 + 2 L-Methionine + 2 5'-Deoxyadenosine (R06895, EC 1.3.98.3). Catalysed by oxygen-independent coproporphyrinogen III oxidase: hemN_2 (NHP194022_10100).
9) Protoporphyrinogen IX => Protoporphyrin. Protoporphyrinogen IX + 3 Acceptor <=> Protoporphyrin + 3 Reduced acceptor (R12605, EC 1.3.99.-). Catalysed by protoporphyrinogen IX oxidase: hemJ (NHP194022_10470).
10) Protoporphyrin => Heme. Protoporphyrin + Fe2+ <=> Heme + 2 H+ (R00310, EC 4.98.1.1). Catalysed by protoporphyrin/coproporphyrin ferrochelatase: hemH (NHP194022_12450).

Pyrimidine ribonucleotide biosynthesis, UMP => UDP/UTP,CDP/CTP (module M00052, complete in this genome):
1) UMP <=> UDP. ATP + UMP <=> ADP + UDP (R00158, EC 2.7.4.22). Catalysed by uridylate kinase: pyrH (NHP194022_05610).
2) UDP <=> UTP. ATP + UDP <=> ADP + UTP (R00156, EC 2.7.4.6). Catalysed by nucleoside-diphosphate kinase: ndk (NHP194022_08130).
3) UTP => CTP. ATP + UTP + Ammonia <=> ADP + Orthophosphate + CTP (R00571, EC 6.3.4.2). Catalysed by CTP synthase: pyrG (NHP194022_12150). Alternatively: ATP + UTP + L-Glutamine + H2O <=> ADP + Orthophosphate + CTP + L-Glutamate (R00573, EC 6.3.4.2). Catalysed by CTP synthase: pyrG.
4) CTP <=> CDP. ATP + CDP <=> ADP + CTP (R00570, EC 2.7.4.6). Catalysed by nucleoside-diphosphate kinase: ndk.

Coenzyme A biosynthesis, pantothenate => CoA (module M00120, complete in this genome):
1) Pantothenate => D-4'-Phosphopantothenate. ATP + Pantothenate <=> ADP + D-4'-Phosphopantothenate (R03018, EC 2.7.1.33). Catalysed by type III pantothenate kinase: NHP194022_13510.
2) D-4'-Phosphopantothenate => (R)-4'-Phosphopantothenoyl-L-cysteine. CTP + D-4'-Phosphopantothenate + L-Cysteine <=> CMP + Diphosphate + (R)-4'-Phosphopantothenoyl-L-cysteine (R04231, EC 6.3.2.5). Catalysed by phosphopantothenoylcysteine decarboxylase / phosphopantothenate---cysteine ligase: NHP194022_01540.
3) (R)-4'-Phosphopantothenoyl-L-cysteine => Pantetheine 4'-phosphate. (R)-4'-Phosphopantothenoyl-L-cysteine <=> Pantetheine 4'-phosphate + CO2 (R03269, EC 4.1.1.36). Catalysed by phosphopantothenoylcysteine decarboxylase / phosphopantothenate---cysteine ligase: NHP194022_01540.
4) Pantetheine 4'-phosphate => Dephospho-CoA. ATP + Pantetheine 4'-phosphate <=> Diphosphate + Dephospho-CoA (R03035, EC 2.7.7.3). Catalysed by pantetheine-phosphate adenylyltransferase: coaD (NHP194022_10390).
5) Dephospho-CoA => CoA. ATP + Dephospho-CoA <=> ADP + CoA (R00130, EC 2.7.1.24). Catalysed by dephospho-CoA kinase: coaE (NHP194022_16910).

Biotin biosynthesis, pimeloyl-ACP/CoA => biotin (module M00123, complete in this genome):
1) Pimeloyl-[acyl-carrier protein] => 8-Amino-7-oxononanoate. Pimeloyl-[acyl-carrier protein] + L-Alanine <=> 8-Amino-7-oxononanoate + Acyl-carrier protein + CO2 (R10124, EC 2.3.1.47). Catalysed by 8-amino-7-oxononanoate synthase: bioF (NHP194022_15570).
2) New starting compound: Pimeloyl-CoA => 8-Amino-7-oxononanoate. Pimeloyl-CoA + L-Alanine <=> 8-Amino-7-oxononanoate + CoA + CO2 (R03210, EC 2.3.1.47). Catalysed by 8-amino-7-oxononanoate synthase: bioF.
3) 8-Amino-7-oxononanoate => 7,8-Diaminononanoate. S-Adenosyl-L-methionine + 8-Amino-7-oxononanoate <=> S-Adenosyl-4-methylthio-2-oxobutanoate + 7,8-Diaminononanoate (R03231, EC 2.6.1.62). Catalysed by adenosylmethionine---8-amino-7-oxononanoate aminotransferase: bioA (NHP194022_05620).
4) 7,8-Diaminononanoate => Dethiobiotin. ATP + 7,8-Diaminononanoate + CO2 <=> ADP + Orthophosphate + Dethiobiotin (R03182, EC 6.3.3.3). Catalysed by dethiobiotin synthetase: bioD (NHP194022_03300).
5) Dethiobiotin => Biotin. Dethiobiotin + Sulfur donor + 2 S-Adenosyl-L-methionine + 2 e- + 2 H+ <=> Biotin + 2 L-Methionine + 2 5'-Deoxyadenosine (R01078, EC 2.8.1.6). Catalysed by biotin synthase: bioB (NHP194022_12250).

Molybdenum cofactor biosynthesis, GTP => molybdenum cofactor (module M00880, complete in this genome):
1) GTP => (8S)-3',8-Cyclo-7,8-dihydroguanosine 5'-triphosphate. GTP + S-Adenosyl-L-methionine + Reduced acceptor <=> (8S)-3',8-Cyclo-7,8-dihydroguanosine 5'-triphosphate + 5'-Deoxyadenosine + L-Methionine + Acceptor (R09394, EC 4.1.99.22). Catalysed by GTP 3',8-cyclase: moaA (NHP194022_16580).
2) (8S)-3',8-Cyclo-7,8-dihydroguanosine 5'-triphosphate => Precursor Z. (8S)-3',8-Cyclo-7,8-dihydroguanosine 5'-triphosphate + H2O <=> Precursor Z + Diphosphate (R11372, EC 4.6.1.17). Catalysed by cyclic pyranopterin monophosphate synthase: moaC (NHP194022_05250).
3) Precursor Z => Molybdopterin. Precursor Z + 2 Thiocarboxy-[sulfur-carrier protein] <=> Molybdopterin + 2 Sulfur-carrier protein (R09395, EC 2.8.1.12). Catalysed by molybdopterin synthase catalytic subunit: moaE (NHP194022_05270).
4) Molybdopterin => Adenylated molybdopterin. ATP + Molybdopterin <=> Diphosphate + Adenylated molybdopterin (R09726, EC 2.7.7.75). Catalysed by molybdopterin adenylyltransferase: mog (NHP194022_05260).
5) Adenylated molybdopterin => Molybdoenzyme molybdenum cofactor. Adenylated molybdopterin + Molybdate <=> Molybdoenzyme molybdenum cofactor + AMP + H2O (R09735, EC 2.10.1.1). Catalysed by molybdopterin molybdotransferase: moeA1 (NHP194022_05290), moeA (NHP194022_10210).

Menaquinone biosynthesis, modified futalosine pathway (module M00931, complete in this genome):
1) Chorismate => 3-[(1-Carboxyvinyl)oxy]benzoate. Chorismate <=> 3-[(1-Carboxyvinyl)oxy]benzoate + H2O (R10666, EC 4.2.1.151). Catalysed by chorismate dehydratase: mqnA (NHP194022_05540).
2) 3-[(1-Carboxyvinyl)oxy]benzoate => 6-Amino-6-deoxyfutalosine. S-Adenosyl-L-methionine + 3-[(1-Carboxyvinyl)oxy]benzoate + H2O <=> 6-Amino-6-deoxyfutalosine + L-Methionine + HCO3- (R10667, EC 2.5.1.120). Catalysed by aminodeoxyfutalosine synthase: mqnE (NHP194022_16570).
3) 6-Amino-6-deoxyfutalosine => Dehypoxanthine futalosine. 6-Amino-6-deoxyfutalosine + H2O <=> Dehypoxanthine futalosine + Adenine (R10668, EC 3.2.2.30). Catalysed by adenosylhomocysteine/aminodeoxyfutalosine nucleosidase: mtnN (NHP194022_12380).
4) Dehypoxanthine futalosine => Cyclic dehypoxanthine futalosine. Dehypoxanthine futalosine + S-Adenosyl-L-methionine <=> Cyclic dehypoxanthine futalosine + 5'-Deoxyadenosine + L-Methionine (R08588, EC 1.21.98.1). Catalysed by cyclic dehypoxanthinyl futalosine synthase: NHP194022_16550.
5) Cyclic dehypoxanthine futalosine => 1,4-Dihydroxy-6-naphthoate. Cyclic dehypoxanthine futalosine <=> 1,4-Dihydroxy-6-naphthoate + Glycerone (R08589, EC 4.1.99.29). Catalysed by 5,8-dihydroxy-2-naphthoate synthase: NHP194022_04280.

Adenine ribonucleotide biosynthesis, IMP => ADP,ATP (module M00049, complete in this genome):
1) IMP => N6-(1,2-Dicarboxyethyl)-AMP. GTP + IMP + L-Aspartate <=> GDP + Orthophosphate + N6-(1,2-Dicarboxyethyl)-AMP (R01135, EC 6.3.4.4). Catalysed by adenylosuccinate synthase: purA (NHP194022_15180).
2) N6-(1,2-Dicarboxyethyl)-AMP => AMP. N6-(1,2-Dicarboxyethyl)-AMP <=> Fumarate + AMP (R01083, EC 4.3.2.2). Catalysed by adenylosuccinate lyase: purB (NHP194022_07610).
3) AMP => ADP. ATP + AMP <=> 2 ADP (R00127, EC 2.7.4.3). Catalysed by adenylate kinase: adk (NHP194022_09310).
4) ADP => ATP. ATP + NDP <=> ADP + Nucleoside triphosphate (R00331, EC 2.7.4.6). Catalysed by nucleoside-diphosphate kinase: ndk.

Riboflavin biosynthesis, plants and bacteria, GTP => riboflavin/FMN/FAD (module M00125, partly present):
1) GTP => 2,5-Diamino-6-(5-phospho-D-ribosylamino)pyrimidin-4(3H)-one. GTP + 4 H2O <=> Formate + 2,5-Diamino-6-(5-phospho-D-ribosylamino)pyrimidin-4(3H)-one + 2 Orthophosphate (R00425, EC 3.5.4.25). Catalysed by GTP cyclohydrolase II: ribA (NHP194022_05300); 3,4-dihydroxy 2-butanone 4-phosphate synthase / GTP cyclohydrolase II: ribB (NHP194022_02060).
2) 2,5-Diamino-6-(5-phospho-D-ribosylamino)pyrimidin-4(3H)-one => 5-Amino-6-(5'-phosphoribosylamino)uracil. 2,5-Diamino-6-(5-phospho-D-ribosylamino)pyrimidin-4(3H)-one + H2O <=> 5-Amino-6-(5'-phosphoribosylamino)uracil + Ammonia (R03459, EC 3.5.4.26). Catalysed by diaminohydroxyphosphoribosylaminopyrimidine deaminase / 5-amino-6-(5-phosphoribosylamino)uracil reductase: ribG (NHP194022_08780).
3) 5-Amino-6-(5'-phosphoribosylamino)uracil => 5-Amino-6-(5'-phospho-D-ribitylamino)uracil. 5-Amino-6-(5'-phospho-D-ribitylamino)uracil + NADP+ <=> 5-Amino-6-(5'-phosphoribosylamino)uracil + NADPH + H+ (R03458, EC 1.1.1.193). Catalysed by diaminohydroxyphosphoribosylaminopyrimidine deaminase / 5-amino-6-(5-phosphoribosylamino)uracil reductase: ribG.
4) 5-Amino-6-(5'-phospho-D-ribitylamino)uracil => 5-Amino-6-(1-D-ribitylamino)uracil. Reaction R07280. No gene is listed for this step.
5) New starting compound: D-Ribulose 5-phosphate => L-3,4-Dihydroxybutan-2-one 4-phosphate. D-Ribulose 5-phosphate <=> L-3,4-Dihydroxybutan-2-one 4-phosphate + Formate (R07281, EC 4.1.99.12). Catalysed by 3,4-dihydroxy 2-butanone 4-phosphate synthase / GTP cyclohydrolase II: ribB.
6) 5-Amino-6-(1-D-ribitylamino)uracil + L-3,4-Dihydroxybutan-2-one 4-phosphate => 6,7-Dimethyl-8-(D-ribityl)lumazine. 5-Amino-6-(1-D-ribitylamino)uracil + L-3,4-Dihydroxybutan-2-one 4-phosphate <=> 6,7-Dimethyl-8-(D-ribityl)lumazine + 2 H2O + Orthophosphate (R04457, EC 2.5.1.78). Catalysed by 6,7-dimethyl-8-ribityllumazine synthase: ribH (NHP194022_12280).
7) 6,7-Dimethyl-8-(D-ribityl)lumazine => Riboflavin. 2 6,7-Dimethyl-8-(D-ribityl)lumazine <=> Riboflavin + 5-Amino-6-(1-D-ribitylamino)uracil (R00066, EC 2.5.1.9). Catalysed by riboflavin synthase: ribC (NHP194022_07670).
8) Riboflavin => FMN. ATP + Riboflavin <=> ADP + FMN (R00549, EC 2.7.1.26). Catalysed by riboflavin kinase / FMN adenylyltransferase: ribF (NHP194022_01560).
9) FMN => FAD. ATP + FMN <=> Diphosphate + FAD (R00161, EC 2.7.7.2). Catalysed by riboflavin kinase / FMN adenylyltransferase: ribF.

Pimeloyl-ACP biosynthesis, BioC-BioH pathway, malonyl-ACP => pimeloyl-ACP (module M00572, partly present):
1) Malonyl-[acyl-carrier protein] => Malonyl-[acp] methyl ester. S-Adenosyl-L-methionine + Malonyl-[acyl-carrier protein] <=> S-Adenosyl-L-homocysteine + Malonyl-[acp] methyl ester (R09543, EC 2.1.1.197). Catalysed by malonyl-CoA O-methyltransferase: bioC (NHP194022_09400).
2) Malonyl-[acp] methyl ester => 3-Ketoglutaryl-[acp] methyl ester. Malonyl-[acp] methyl ester + Malonyl-[acyl-carrier protein] <=> 3-Ketoglutaryl-[acp] methyl ester + CO2 + Acyl-carrier protein (R10115, EC 2.3.1.179). Catalysed by 3-oxoacyl-[acyl-carrier-protein] synthase II: fabB (NHP194022_04820).
3) 3-Ketoglutaryl-[acp] methyl ester => 3-Hydroxyglutaryl-[acp] methyl ester. 3-Ketoglutaryl-[acp] methyl ester + NADPH + H+ <=> 3-Hydroxyglutaryl-[acp] methyl ester + NADP+ (R10116, EC 1.1.1.100). Catalysed by 3-oxoacyl-[acyl-carrier protein] reductase: fabG (NHP194022_04800).
4) 3-Hydroxyglutaryl-[acp] methyl ester => Enoylglutaryl-[acp] methyl ester. 3-Hydroxyglutaryl-[acp] methyl ester <=> Enoylglutaryl-[acp] methyl ester + H2O (R10117, EC 4.2.1.59). Catalysed by 3-hydroxyacyl-[acyl-carrier-protein] dehydratase: fabZ (NHP194022_14650).
5) Enoylglutaryl-[acp] methyl ester => Glutaryl-[acp] methyl ester. Reaction R10118. No gene is listed for this step.
6) Glutaryl-[acp] methyl ester => 3-Ketopimeloyl-[acp] methyl ester. Glutaryl-[acp] methyl ester + Malonyl-[acyl-carrier protein] <=> 3-Ketopimeloyl-[acp] methyl ester + CO2 + Acyl-carrier protein (R10119, EC 2.3.1.179). Catalysed by 3-oxoacyl-[acyl-carrier-protein] synthase II: fabB.
7) 3-Ketopimeloyl-[acp] methyl ester => 3-Hydroxypimeloyl-[acp] methyl ester. 3-Ketopimeloyl-[acp] methyl ester + NADPH + H+ <=> 3-Hydroxypimeloyl-[acp] methyl ester + NADP+ (R10120, EC 1.1.1.100). Catalysed by 3-oxoacyl-[acyl-carrier protein] reductase: fabG.
8) 3-Hydroxypimeloyl-[acp] methyl ester => Enoylpimeloyl-[acp] methyl ester. 3-Hydroxypimeloyl-[acp] methyl ester <=> Enoylpimeloyl-[acp] methyl ester + H2O (R10121, EC 4.2.1.59). Catalysed by 3-hydroxyacyl-[acyl-carrier-protein] dehydratase: fabZ.
9) Enoylpimeloyl-[acp] methyl ester => Pimeloyl-[acyl-carrier protein] methyl ester. Reaction R10122. No gene is listed for this step.
10) Pimeloyl-[acyl-carrier protein] methyl ester => Pimeloyl-[acyl-carrier protein]. Reaction R09725. No gene is listed for this step.

De novo pyrimidine biosynthesis, glutamine (+ PRPP) => UMP (module M00051, partly present):
1) L-Glutamine => Carbamoyl phosphate. 2 ATP + L-Glutamine + HCO3- + H2O <=> 2 ADP + Orthophosphate + L-Glutamate + Carbamoyl phosphate (R00575, EC 6.3.5.5). Catalysed by carbamoyl-phosphate synthase large subunit: NHP194022_07900, NHP194022_07910; carbamoyl-phosphate synthase small subunit: pyrAa (NHP194022_05400).
2) Carbamoyl phosphate => N-Carbamoyl-L-aspartate. Carbamoyl phosphate + L-Aspartate <=> Orthophosphate + N-Carbamoyl-L-aspartate (R01397, EC 2.1.3.2). Catalysed by aspartate carbamoyltransferase catalytic subunit: pyrB (NHP194022_11260).
3) N-Carbamoyl-L-aspartate => (S)-Dihydroorotate. (S)-Dihydroorotate + H2O <=> N-Carbamoyl-L-aspartate (R01993, EC 3.5.2.3). Catalysed by dihydroorotase: pyrC (NHP194022_07070), pyrC2 (NHP194022_14390).
4) (S)-Dihydroorotate => Orotate. (S)-Dihydroorotate + Quinone <=> Orotate + Hydroquinone (R01868, EC 1.3.5.2). Catalysed by dihydroorotate dehydrogenase: pyrD (NHP194022_15140).
5) Orotate + 5-Phospho-alpha-D-ribose 1-diphosphate => Orotidine 5'-phosphate. Orotidine 5'-phosphate + Diphosphate <=> Orotate + 5-Phospho-alpha-D-ribose 1-diphosphate (R01870, EC 2.4.2.10). Catalysed by orotate phosphoribosyltransferase: pyrE (NHP194022_09370).
6) Orotidine 5'-phosphate => UMP. Orotidine 5'-phosphate <=> UMP + CO2 (R00965, EC 4.1.1.23). Catalysed by orotidine-5'-phosphate decarboxylase: pyrF (NHP194022_12300).

Pantothenate biosynthesis, valine/L-aspartate => pantothenate (module M00119, partly present):
1) L-Valine <=> 3-Methyl-2-oxobutanoic acid. L-Valine + 2-Oxoglutarate <=> 3-Methyl-2-oxobutanoic acid + L-Glutamate (R01214, EC 2.6.1.42). Catalysed by branched-chain amino acid aminotransferase: ilvE (NHP194022_14360).
2) 3-Methyl-2-oxobutanoic acid => 2-Dehydropantoate. 5,10-Methylenetetrahydrofolate + 3-Methyl-2-oxobutanoic acid + H2O <=> Tetrahydrofolate + 2-Dehydropantoate (R01226, EC 2.1.2.11). Catalysed by 3-methyl-2-oxobutanoate hydroxymethyltransferase: panB (NHP194022_00040).
3) 2-Dehydropantoate => (R)-Pantoate. Reaction R02472. No gene is listed for this step.
4) New starting compound: L-Aspartate => beta-Alanine. L-Aspartate <=> beta-Alanine + CO2 (R00489, EC 4.1.1.11). Catalysed by aspartate 1-decarboxylase: panD (NHP194022_03330).
5) (R)-Pantoate + beta-Alanine => Pantothenate. ATP + (R)-Pantoate + beta-Alanine <=> AMP + Diphosphate + Pantothenate (R02473, EC 6.3.2.1). Catalysed by pantoate--beta-alanine ligase: panC (NHP194022_12310).

C1-unit interconversion, prokaryotes (module M00140, partly present):
1) Tetrahydrofolate => 5,10-Methylenetetrahydrofolate. 5,10-Methylenetetrahydrofolate + Glycine + H2O <=> Tetrahydrofolate + L-Serine (R00945, EC 2.1.2.1). Catalysed by glycine hydroxymethyltransferase: glyA (NHP194022_03690).
2) 5,10-Methylenetetrahydrofolate <=> 5,10-Methenyltetrahydrofolate. 5,10-Methylenetetrahydrofolate + NADP+ <=> 5,10-Methenyltetrahydrofolate + NADPH (R01220, EC 1.5.1.5). Catalysed by methylenetetrahydrofolate dehydrogenase (NADP+) / methenyltetrahydrofolate cyclohydrolase: folD (NHP194022_15340).
3) 5,10-Methenyltetrahydrofolate <=> 10-Formyltetrahydrofolate. 5,10-Methenyltetrahydrofolate + H2O <=> 10-Formyltetrahydrofolate + H+ (R01655, EC 3.5.4.9). Catalysed by methylenetetrahydrofolate dehydrogenase (NADP+) / methenyltetrahydrofolate cyclohydrolase: folD.
4) 10-Formyltetrahydrofolate => Tetrahydrofolate. Reaction R00943. No gene is listed for this step.

NAD biosynthesis, aspartate => quinolinate => NAD (module M00115, partly present):
1) L-Aspartate => Iminoaspartate. Reaction R00481 or R07410 or R07407. No gene is listed for this step.
2) Iminoaspartate => Quinolinate. Reaction R04292. No gene is listed for this step.
3) Quinolinate => Nicotinate D-ribonucleotide. Nicotinate D-ribonucleotide + Diphosphate + CO2 <=> Quinolinate + 5-Phospho-alpha-D-ribose 1-diphosphate (R03348, EC 2.4.2.19). Catalysed by nicotinate-nucleotide pyrophosphorylase (carboxylating): nadC (NHP194022_02770).
4) Nicotinate D-ribonucleotide => Deamino-NAD+. ATP + Nicotinate D-ribonucleotide <=> Diphosphate + Deamino-NAD+ (R03005, EC 2.7.7.18). Catalysed by nicotinate-nucleotide adenylyltransferase: nadD (NHP194022_02460).
5) Deamino-NAD+ => NAD+. ATP + Deamino-NAD+ + Ammonia <=> AMP + Diphosphate + NAD+ (R00189, EC 6.3.1.5). Catalysed by NAD+ synthase: nadE (NHP194022_09930).

Thiamine biosynthesis, archaea, AIR (+ NAD+) => TMP/TPP (module M00896, partly present):
1) Glycine + NAD+ => ADP-5-ethyl-4-methylthiazole-2-carboxylate. Reaction R12026. No gene is listed for this step.
2) ADP-5-ethyl-4-methylthiazole-2-carboxylate => 2-(2-Carboxy-4-methylthiazol-5-yl)ethyl phosphate. Reaction R10711. No gene is listed for this step.
3) New starting compound: Aminoimidazole ribotide => 4-Amino-2-methyl-5-(phosphooxymethyl)pyrimidine. Aminoimidazole ribotide + S-Adenosyl-L-methionine <=> 4-Amino-2-methyl-5-(phosphooxymethyl)pyrimidine + 5'-Deoxyadenosine + L-Methionine + Formate + CO (R03472, EC 4.1.99.17). Catalysed by phosphomethylpyrimidine synthase: thiC (NHP194022_15360).
4) 4-Amino-2-methyl-5-(phosphooxymethyl)pyrimidine => 4-Amino-5-hydroxymethyl-2-methylpyrimidine diphosphate. Reaction R04509. No gene is listed for this step.
5) 4-Amino-5-hydroxymethyl-2-methylpyrimidine diphosphate + 2-(2-Carboxy-4-methylthiazol-5-yl)ethyl phosphate => Thiamin monophosphate. 4-Amino-5-hydroxymethyl-2-methylpyrimidine diphosphate + 2-(2-Carboxy-4-methylthiazol-5-yl)ethyl phosphate <=> Thiamin monophosphate + Diphosphate + CO2 (R10712, EC 2.5.1.3). Catalysed by thiamine-phosphate pyrophosphorylase: NHP194022_06350, thiE (NHP194022_10370).
6) Thiamin monophosphate => Thiamin diphosphate. ATP + Thiamin monophosphate <=> ADP + Thiamin diphosphate (R00617, EC 2.7.4.16). Catalysed by thiamine-monophosphate kinase: thiL (NHP194022_02760).

Further reactions:
1-Deoxy-D-xylulose 5-phosphate + Iminoglycine + Thiocarboxy-[sulfur-carrier protein] => 2-[(2R,5Z)-2-Carboxy-4-methylthiazol-5(2H)-ylidene]ethyl phosphate. 1-Deoxy-D-xylulose 5-phosphate + Iminoglycine + Thiocarboxy-[sulfur-carrier protein] <=> 2-[(2R,5Z)-2-Carboxy-4-methylthiazol-5(2H)-ylidene]ethyl phosphate + Sulfur-carrier protein + 2 H2O (R10247, EC 2.8.1.10). Catalysed by thiazole synthase: thiG (NHP194022_03280).
Demethylmenaquinol => Menaquinol. Demethylmenaquinol + S-Adenosyl-L-methionine <=> Menaquinol + S-Adenosyl-L-homocysteine (R09736, EC 2.1.1.163). Catalysed by demethylmenaquinone methyltransferase / 2-methoxy-6-polyprenyl-1,4-benzoquinol methylase: ubiE (NHP194022_10460).
4-Hydroxybenzoate + all-trans-Polyprenyl diphosphate => 4-Hydroxy-3-polyprenylbenzoate. all-trans-Polyprenyl diphosphate + 4-Hydroxybenzoate <=> 4-Hydroxy-3-polyprenylbenzoate + Diphosphate (R05000, EC 2.5.1.39). Catalysed by 4-hydroxybenzoate polyprenyltransferase: ubiA (NHP194022_02810).
4-Hydroxy-3-polyprenylbenzoate => 2-Polyprenylphenol. 2-Polyprenylphenol + CO2 <=> 4-Hydroxy-3-polyprenylbenzoate (R04985, EC 4.1.1.98). Catalysed by 4-hydroxy-3-polyprenylbenzoate decarboxylase: ubiD (NHP194022_09010); flavin prenyltransferase: paaD (NHP194022_10400).
2-Methoxy-6-all-trans-polyprenyl-1,4-benzoquinol => 5-Methoxy-2-methyl-3-(all-trans-polyprenyl)benzene-1,4-diol. S-Adenosyl-L-methionine + 2-Methoxy-6-all-trans-polyprenyl-1,4-benzoquinol <=> S-Adenosyl-L-homocysteine + 5-Methoxy-2-methyl-3-(all-trans-polyprenyl)benzene-1,4-diol (R09737, EC 2.1.1.201). Catalysed by demethylmenaquinone methyltransferase / 2-methoxy-6-polyprenyl-1,4-benzoquinol methylase: ubiE.
Coproporphyrin III => Fe-coproporphyrin III. Fe-coproporphyrin III + 2 H+ <=> Coproporphyrin III + Fe2+ (R11329, EC 4.99.1.9). Catalysed by protoporphyrin/coproporphyrin ferrochelatase: hemH.
7,8-Dihydroneopterin => 6-(Hydroxymethyl)-7,8-dihydropterin. 7,8-Dihydroneopterin <=> Glycolaldehyde + 6-(Hydroxymethyl)-7,8-dihydropterin (R03504, EC 4.1.2.25). Catalysed by 7,8-dihydroneopterin aldolase/epimerase/oxygenase: NHP194022_03920.
6-(Hydroxymethyl)-7,8-dihydropterin => Dihydropteroate. 6-(Hydroxymethyl)-7,8-dihydropterin + 4-Aminobenzoate <=> Dihydropteroate + H2O (R03066, EC 2.5.1.15). Catalysed by dihydropteroate synthase: folP (NHP194022_06260).
6-Hydroxymethyl-7,8-dihydropterin diphosphate => Dihydropteroate. 6-Hydroxymethyl-7,8-dihydropterin diphosphate + 4-Aminobenzoate <=> Diphosphate + Dihydropteroate (R03067, EC 2.5.1.15). Catalysed by dihydropteroate synthase: folP.
Dihydropteroate => Dihydrofolate. ATP + Dihydropteroate + L-Glutamate <=> ADP + Orthophosphate + Dihydrofolate (R02237, EC 6.3.2.12, 6.3.2.17). Catalysed by dihydrofolate synthase / folylpolyglutamate synthase: folC (NHP194022_13180).
D-Glucose 1-phosphate => UDP-glucose. UTP + D-Glucose 1-phosphate <=> Diphosphate + UDP-glucose (R00289, EC 2.7.7.9). Catalysed by UTP--glucose-1-phosphate uridylyltransferase: galU (NHP194022_13630).
O-Phospho-4-hydroxy-L-threonine => 2-Amino-3-oxo-4-phosphonooxybutyrate. O-Phospho-4-hydroxy-L-threonine + NAD+ <=> 2-Amino-3-oxo-4-phosphonooxybutyrate + NADH + H+ (R05681, EC 1.1.1.262). Catalysed by 4-hydroxythreonine-4-phosphate dehydrogenase: pdxA (NHP194022_11020).
2-Amino-3-oxo-4-phosphonooxybutyrate => 3-Amino-2-oxopropyl phosphate. 2-Amino-3-oxo-4-phosphonooxybutyrate <=> 3-Amino-2-oxopropyl phosphate + CO2 (R07406, EC 1.1.1.262). Catalysed by 4-hydroxythreonine-4-phosphate dehydrogenase: pdxA.
3-Amino-2-oxopropyl phosphate => Pyridoxine phosphate. 3-Amino-2-oxopropyl phosphate + 1-Deoxy-D-xylulose 5-phosphate <=> Pyridoxine phosphate + Orthophosphate + 2 H2O (R05838, EC 2.6.99.2). Catalysed by pyridoxine 5-phosphate synthase: pdxJ (NHP194022_11010).
6-Amino-6-deoxyfutalosine => Futalosine. 6-Amino-6-deoxyfutalosine + H2O <=> Futalosine + Ammonia (R10695, EC 3.5.4.40). Catalysed by aminodeoxyfutalosine deaminase: add (NHP194022_14400).
8-Amino-7-(carboxyamino)nonanoate => Dethiobiotin. 8-Amino-7-(carboxyamino)nonanoate + ATP <=> Dethiobiotin + ADP + Orthophosphate (R12934, EC 6.3.3.3). Catalysed by dethiobiotin synthetase: bioD.
GTP => 7,8-Dihydroneopterin 3'-triphosphate. GTP + H2O <=> 7,8-Dihydroneopterin 3'-triphosphate + Formate (R00424, EC 3.5.4.16). Catalysed by GTP cyclohydrolase IA: folE (NHP194022_04240); GTP cyclohydrolase I: NHP194022_02400.
7,8-Dihydroneopterin 3'-triphosphate => 6-Pyruvoyltetrahydropterin. 7,8-Dihydroneopterin 3'-triphosphate <=> 6-Pyruvoyltetrahydropterin + Triphosphate (R04286, EC 4.2.3.12). Catalysed by 6-pyruvoyltetrahydropterin/6-carboxytetrahydropterin synthase: NHP194022_03390.
4-Methyl-5-(2-phosphooxyethyl)thiazole + 4-Amino-5-hydroxymethyl-2-methylpyrimidine diphosphate => Thiamin monophosphate. 4-Amino-5-hydroxymethyl-2-methylpyrimidine diphosphate + 4-Methyl-5-(2-phosphooxyethyl)thiazole <=> Diphosphate + Thiamin monophosphate (R03223, EC 2.5.1.3). Catalysed by thiamine-phosphate pyrophosphorylase: NHP194022_06350, thiE.
NAD+ => NADP+. ATP + NAD+ <=> ADP + NADP+ (R00104, EC 2.7.1.23). Catalysed by NAD+ kinase: ppnK (NHP194022_07260).
Tetrahydrofolate <=> THF-L-glutamate. ATP + Tetrahydrofolate + L-Glutamate <=> ADP + Orthophosphate + THF-L-glutamate (R00942, EC 6.3.2.17). Catalysed by dihydrofolate synthase / folylpolyglutamate synthase: folC.
L-Methionine => S-Adenosyl-L-methionine. Orthophosphate + Diphosphate + S-Adenosyl-L-methionine <=> ATP + L-Methionine + H2O (R00177, EC 2.5.1.6). Catalysed by S-adenosylmethionine synthetase: metK (NHP194022_07440).
L-Cysteine => [Enzyme]-S-sulfanylcysteine. [Enzyme]-cysteine + L-Cysteine <=> [Enzyme]-S-sulfanylcysteine + L-Alanine (R07460, EC 2.8.1.7). Catalysed by cysteine desulfurase: iscS (NHP194022_17110).
THF-polyglutamate <=> THF-polyglutamate. ATP + THF-polyglutamate(n) + L-Glutamate <=> ADP + Orthophosphate + THF-polyglutamate(n+1) (R04241, EC 6.3.2.17). Catalysed by dihydrofolate synthase / folylpolyglutamate synthase: folC.

Other genes on the map:
folK (NHP194022_17050): 2-amino-4-hydroxy-6-hydroxymethyldihydropteridine pyrophosphokinase FolK [K00950; EC 2.7.6.3]

Modules complete in this genome:
Adenine ribonucleotide biosynthesis, IMP => ADP,ATP (M00049)
Pyrimidine ribonucleotide biosynthesis, UMP => UDP/UTP,CDP/CTP (M00052)
Coenzyme A biosynthesis, pantothenate => CoA (M00120)
Heme biosynthesis, plants and bacteria, glutamate => heme (M00121)
Biotin biosynthesis, pimeloyl-ACP/CoA => biotin (M00123)
Molybdenum cofactor biosynthesis, GTP => molybdenum cofactor (M00880)
Menaquinone biosynthesis, modified futalosine pathway (M00931)
